Pathway: Cyanoamino acid metabolism - Corynebacterium diphtheriae VA01
KEGG pathway cdv00460
Organism: Corynebacterium diphtheriae VA01 (Prokaryotes > Bacteria > Actinomycetota > Corynebacterium)
Derived from the reference map by orthology, which does not show that the pathway is active here.
Only part of this genome's gene assignments is listed here.
Class: Metabolism > Metabolism of other amino acids

Reactions
  L-Asparagine => L-Aspartate. L-Asparagine + H2O <=> L-Aspartate + Ammonia (R00485, EC 3.5.1.1). Catalysed by L-asparaginase: CDVA01_0380, ansA (CDVA01_1461).
  Glycine <=> L-Serine. 5,10-Methylenetetrahydrofolate + Glycine + H2O <=> Tetrahydrofolate + L-Serine (R00945, EC 2.1.2.1). Catalysed by glycine hydroxymethyltransferase: glyA (CDVA01_0805).
